One subsystem of Alcanivorax-pacificus (paromita98/RECONSTRUCTION-OF-GENOME-SCALE-METABOLIC-MODEL), a genome-scale metabolic model of Isoalcanivorax pacificus: 6 reactions and 4 genes.

- MTTL + O-Acetyl-L-homoserine -> H+ + L-Methionine + Acetate in the cytosol. O-acetyl-L-homoserine:methanethiol 3-amino-3-carboxypropyltransferase (EC 2.5.1.49), encoded by NZ_CP004387_1_1842699_1843880 or NZ_CP004387_1_3872893_3871658. KEGG R00651; MetaNetX MNXR95634.
- O-Acetyl-L-homoserine + H2S -> Acetate + Homocysteine in the cytosol. O-acetyl-L-homoserine:hydrogen sulfide S-(3-amino-3-carboxypropyl)transferase (EC 2.5.1.49), encoded by NZ_CP004387_1_1842699_1843880 or NZ_CP004387_1_3872893_3871658. KEGG R01287; MetaNetX MNXR95631.
- methylthioribose-1-phosphate <-> methylthioribulose-1-phosphate in the cytosol. 5-Methylthio-5-deoxy-D-ribose-1-phosphate ketol-isomerase (EC 5.3.1.23), encoded by NZ_CP004387_1_2143153_2144154. KEGG R04420; MetaNetX MNXR101759.
- O-Acetyl-L-serine + H2S2O3 + trdrd -> H+ + Acetate + Sulfite + L-Cysteine + trdox in the cytosol. O3-acetyl-L-serine:thiosulfate 2-amino-2-carboxyethyltransferase (reducing, L-cysteine-forming) (EC 2.5.1.49), encoded by NZ_CP004387_1_1842699_1843880 or NZ_CP004387_1_2812254_2811754 or NZ_CP004387_1_3872893_3871658. KEGG R04859; MetaNetX MNXR95636.
- 5-Deoxyribose-1-phosphate <-> 5-deoxy-D-ribulose-1-phosphate-c0 in the cytosol. S-methyl-5-thioribose-1-phosphate isomerase (EC 5.3.1.23), encoded by NZ_CP004387_1_2143153_2144154.
- 5-deoxy-D-ribulose-1-phosphate-c0 <-> Acetaldehyde + Glycerone-phosphate in the cytosol. 5-deoxyribulose-1-phosphate aldolase (EC 4.1.2.62), no gene assigned.

Subsystem: S-methyl-5-thio-alpha-D-ribose 1-phosphate degradation III